Purine metabolism - Acinetobacter sp. C32I
KEGG pathway accx00230
Organism: Acinetobacter sp. C32I
Projected from a reference pathway through KEGG orthologs, so not all of it need apply to this organism.
Only part of this genome's gene assignments is listed here.
Class: Metabolism > Nucleotide metabolism

## Guanine ribonucleotide degradation, GMP => Urate (module M00959, partly present)
1) GMP => Guanosine. GMP + H2O <=> Guanosine + Orthophosphate (R01227, EC 3.1.3.5). Catalysed by 5'/3'-nucleotidase: surE (NDN13_01105).
2) Guanosine <=> Guanine. Reaction R02147.
3) Guanine => Xanthine. Guanine + H2O <=> Xanthine + Ammonia (R01676, EC 3.5.4.3). Catalysed by guanine deaminase: guaD (NDN13_14445).
4) Xanthine => Urate. Reaction R02103 or R02107.

## Further reactions
  5-Phospho-alpha-D-ribose 1-diphosphate + L-Glutamine => 5-Phosphoribosylamine. 5-Phosphoribosylamine + Diphosphate + L-Glutamate <=> L-Glutamine + 5-Phospho-alpha-D-ribose 1-diphosphate + H2O (R01072, EC 2.4.2.14). Catalysed by amidophosphoribosyltransferase: purF (NDN13_02460).
  5'-Phosphoribosyl-N-formylglycinamide => 2-(Formamido)-N1-(5'-phosphoribosyl)acetamidine. ATP + 5'-Phosphoribosyl-N-formylglycinamide + L-Glutamine + H2O <=> ADP + Orthophosphate + 2-(Formamido)-N1-(5'-phosphoribosyl)acetamidine + L-Glutamate (R04463, EC 6.3.5.3). Catalysed by phosphoribosylformylglycinamidine synthase: purL (NDN13_08165).
  2-(Formamido)-N1-(5'-phosphoribosyl)acetamidine => Aminoimidazole ribotide. ATP + 2-(Formamido)-N1-(5'-phosphoribosyl)acetamidine <=> ADP + Orthophosphate + Aminoimidazole ribotide (R04208, EC 6.3.3.1). Catalysed by phosphoribosylformylglycinamidine cyclo-ligase: purM (NDN13_08280).
  1-(5'-Phosphoribosyl)-5-amino-4-imidazolecarboxamide => 1-(5'-Phosphoribosyl)-5-formamido-4-imidazolecarboxamide. 10-Formyltetrahydrofolate + 1-(5'-Phosphoribosyl)-5-amino-4-imidazolecarboxamide <=> Tetrahydrofolate + 1-(5'-Phosphoribosyl)-5-formamido-4-imidazolecarboxamide (R04560, EC 2.1.2.3). Catalysed by phosphoribosylaminoimidazolecarboxamide formyltransferase / IMP cyclohydrolase: purH (NDN13_07830).
  1-(5'-Phosphoribosyl)-5-formamido-4-imidazolecarboxamide <=> IMP. IMP + H2O <=> 1-(5'-Phosphoribosyl)-5-formamido-4-imidazolecarboxamide (R01127, EC 3.5.4.10). Catalysed by phosphoribosylaminoimidazolecarboxamide formyltransferase / IMP cyclohydrolase: purH.
  IMP => Inosine. IMP + H2O <=> Inosine + Orthophosphate (R01126, EC 3.1.3.5). Catalysed by 5'/3'-nucleotidase: surE.
  AMP => Adenosine. AMP + H2O <=> Adenosine + Orthophosphate (R00183, EC 3.1.3.5). Catalysed by 5'/3'-nucleotidase: surE.
  Allantoate <=> Urea. Allantoate + H2O <=> (S)-Ureidoglycolate + Urea (R02422, EC 3.5.3.4). Catalysed by allantoicase: alc (NDN13_07190).
  Xanthosine 5'-phosphate => GMP. ATP + Xanthosine 5'-phosphate + Ammonia <=> AMP + Diphosphate + GMP (R01230, EC 6.3.5.2). Catalysed by GMP synthase (glutamine-hydrolysing): guaA (NDN13_15190).
  Xanthosine 5'-phosphate => GMP. ATP + Xanthosine 5'-phosphate + L-Glutamine + H2O <=> AMP + Diphosphate + GMP + L-Glutamate (R01231, EC 6.3.5.2). Catalysed by GMP synthase (glutamine-hydrolysing): guaA.
  Hypoxanthine => IMP. IMP + Diphosphate <=> Hypoxanthine + 5-Phospho-alpha-D-ribose 1-diphosphate (R01132, EC 2.4.2.8). Catalysed by hypoxanthine phosphoribosyltransferase: hpt (NDN13_14440).
  dAMP <=> Deoxyadenosine. dAMP + H2O <=> Deoxyadenosine + Orthophosphate (R02088, EC 3.1.3.5). Catalysed by 5'/3'-nucleotidase: surE.
  Xanthine => Xanthosine 5'-phosphate. Xanthosine 5'-phosphate + Diphosphate <=> Xanthine + 5-Phospho-alpha-D-ribose 1-diphosphate (R02142, EC 2.4.2.8). Catalysed by hypoxanthine phosphoribosyltransferase: hpt.
  Xanthosine 5'-phosphate => Xanthosine. Xanthosine 5'-phosphate + H2O <=> Xanthosine + Orthophosphate (R02719, EC 3.1.3.5). Catalysed by 5'/3'-nucleotidase: surE.
  Guanine => GMP. GMP + Diphosphate <=> Guanine + 5-Phospho-alpha-D-ribose 1-diphosphate (R01229, EC 2.4.2.8). Catalysed by hypoxanthine phosphoribosyltransferase: hpt.
  dGMP <=> Deoxyguanosine. dGMP + H2O <=> Deoxyguanosine + Orthophosphate (R01968, EC 3.1.3.5). Catalysed by 5'/3'-nucleotidase: surE.
  3'-AMP => Adenosine. 3'-AMP + H2O <=> Adenosine + Orthophosphate (R01562, EC 3.1.3.6). Catalysed by 5'/3'-nucleotidase: surE.
  Guanosine 3'-phosphate => Guanosine. Guanosine 3'-phosphate + H2O <=> Guanosine + Orthophosphate (R02148, EC 3.1.3.6). Catalysed by 5'/3'-nucleotidase: surE.
  Sulfate => Adenylyl sulfate. ATP + Sulfate <=> Diphosphate + Adenylyl sulfate (R00529, EC 2.7.7.4). Catalysed by sulfate adenylyltransferase subunit 2: cysD (NDN13_00455).

## Modules complete in this genome
  De novo purine biosynthesis, PRPP + glutamine => IMP (M00048)
